Amino sugar and nucleotide sugar metabolism in an organism or community that the file does not name
Subsystem of iCTH669 (jonathanrsr/ChE-411-Project), a genome-scale metabolic model of an organism or community that the file does not name. It holds 6 reactions and 7 genes.
The model file names no subsystems; reactions are grouped by the subsystem or pathway that their identifiers have in BiGG, VMH, KEGG or MetaCyc, so a group may be only a fragment of its pathway.

reaction | equation | compartment | EC | gene rule | PMID
UGE2: UDP-glucuronate 5-epimerase | UDPglucuronate_c <-> UDP-L-iduronate | cytosol | 5.1.3.12 | GenBank_NAD__dependent_epimerase/dehydratase_Clo1313_1999 or GenBank_NAD__dependent_epimerase/dehydratase_Clo1313_0892 | -
ACGNMCT: CTP:N-glycoloylneuraminate cytidylyltransferase | NeuNGc + CTP_c -> CMP-NeuNGc + PPi_c | cytosol | 2.7.7.43 | GenBank_acylneuraminate_cytidylyltransferase_Clo1313_0228 | -
UAGP2UAG: UTP:N-acetyl-alpha-D-glucosamine-1-phosphate uridylyltransferase | N Acetyl D glucosamine1 phosphate c + UTP_c + H plus c -> PPi_c + UDP N acetylglucosamine c | cytosol | 2.7.7.23 | GenBank_UDP__N__acetylglucosamine_pyrophosphorylase_Clo1313_0217 | -
UACMUOR: UDP-N-acetylmuramate:NAD+ oxidoreductase | H plus c + NADH_c + UDP N acetylglucosamine enolpyruvate c -> NAD_c + UDP MurNAc c | cytosol | 1.1.1.158 | GenBank_UDP__N__acetylenolpyruvoylglucosamine_reductase_Clo1313_2119 | -
UAGDH: UDP-N-acetyl-D-galactosamine dehydrogenase | H2O_c + 2 NAD_c + UDP N acetyl D galactosamine c <-> 3 H plus c + 2 NADH_c + UDP N acetyl D galactosaminuronic acid c | cytosol | 1.1.1.- | GenBank_nucleotide_sugar_dehydrogenase_Clo1313_3003 | -
CDP4D6DGLCRx2: CDP 4 dehydro 6 deoxyglucose reductase (NADP) | CDP 4 dehydro 6 deoxy D glucose c + H plus c + NADPH_c -> CDP 4 dehydro 3 6 dideoxy D glucose c + H2O_c + NADP_c | cytosol | 1.17.1.1 | GenBank_DegT/DnrJ/EryC1/StrS_aminotransferase_Clo1313_0145 | -

Genes: GenBank_UDP__N__acetylglucosamine_pyrophosphorylase_Clo1313_0217, GenBank_NAD__dependent_epimerase/dehydratase_Clo1313_1999, GenBank_NAD__dependent_epimerase/dehydratase_Clo1313_0892, GenBank_UDP__N__acetylenolpyruvoylglucosamine_reductase_Clo1313_2119, GenBank_DegT/DnrJ/EryC1/StrS_aminotransferase_Clo1313_0145, GenBank_acylneuraminate_cytidylyltransferase_Clo1313_0228, GenBank_nucleotide_sugar_dehydrogenase_Clo1313_3003